Pyrimidine metabolism in Lactiplantibacillus plantarum
Subsystem of Lactobacillus plantarum strain Nizo2257 (Tjmoutinho/Lactobacillus), a genome-scale metabolic model of Lactiplantibacillus plantarum. It holds 43 reactions and 44 genes.
The model file names no subsystems; reactions are grouped by the subsystem or pathway that their identifiers have in BiGG, VMH, KEGG or MetaCyc, so a group may be only a fragment of its pathway.

1. ATP:CMP phosphotransferase (rxn00364_c), EC 2.7.4.14, 2.7.4.25
   ATP + CMP + H+ ⇌ ADP + CDP  (cytosol)
   Genes: 1590_._232_._peg_._2769

2. 2'-Deoxycytidine diphosphate:oxidized-thioredoxin 2'-oxidoreductase (rxn06076_c), EC 1.17.4.1
   CDP + trdrd → H2O + dCDP + trdox  (cytosol)
   Genes: (1590_._232_._peg_._1012 or 1590_._232_._peg_._2461 or 1590_._232_._peg_._2462) and (1590_._232_._peg_._1013 or 1590_._232_._peg_._2460) and (1590_._232_._peg_._2267 or 1590_._232_._peg_._2459)

3. ATP:dCDP phosphotransferase (rxn01673_c), EC 2.7.4.6
   ATP + dCDP ⇌ ADP + dCTP  (cytosol)
   Genes: 1590_._232_._peg_._1237

4. ATP:dCMP phosphotransferase (rxn01219_c), EC 2.7.4.14, 2.7.4.25
   ATP + H+ + dCMP ⇌ ADP + dCDP  (cytosol)
   Genes: 1590_._232_._peg_._2769

5. NADPH:oxidized-thioredoxin oxidoreductase (rxn05289_c), EC 1.6.4.5, 1.8.1.9
   NADPH + H+ + trdox ⇌ NADP + trdrd  (cytosol)
   Genes: 1590_._232_._peg_._1070 or 1590_._232_._peg_._2327

6. 2'-Deoxyuridine 5'-triphosphate:oxydized-thioredoxin 2'-oxidoreductase (rxn05235_c), EC 1.17.4.2
   CTP + trdrd → H2O + dCTP + trdox  (cytosol)
   Genes: 1590_._232_._peg_._764

7. 2'-Deoxyuridine 5'-triphosphate:oxydized-thioredoxin 2'-oxidoreductase (rxn05236_c), EC 1.17.4.2
   UTP + trdrd → H2O + dUTP + trdox  (cytosol)
   Genes: 1590_._232_._peg_._764

8. ATP:dUDP phosphotransferase (rxn01678_c), EC 2.7.4.6
   ATP + dUDP ⇌ ADP + dUTP  (cytosol)
   Genes: 1590_._232_._peg_._1237

9. dUTP nucleotidohydrolase (rxn01519_c), EC 3.6.1.19, 3.6.1.23
   H2O + dUTP → PPi + 2 H+ + dUMP  (cytosol)
   Genes: 1590_._232_._peg_._990 or 1590_._232_._peg_._2901

10. ATP:deoxyuridine 5'-phosphotransferase (rxn01518_c), EC 2.7.1.21
   ATP + Deoxyuridine ⇌ ADP + H+ + dUMP  (cytosol)
   Genes: 1590_._232_._peg_._188

11. ATP:dUMP phosphotransferase (rxn01517_c), EC 2.7.4.4, 2.7.4.9
   ATP + H+ + dUMP ⇌ ADP + dUDP  (cytosol)
   Genes: 1590_._232_._peg_._1728

12. 5,10-Methylenetetrahydrofolate:dUMP C-methyltransferase (rxn01520_c), EC 2.1.1.45
   5-10-Methylenetetrahydrofolate + dUMP → dTMP + Dihydrofolate  (cytosol)
   Genes: 1590_._232_._peg_._2780

13. ATP:thymidine 5'-phosphotransferase (rxn01143_c), EC 2.7.1.21
   ATP + Thymidine ⇌ ADP + H+ + dTMP  (cytosol)
   Genes: 1590_._232_._peg_._188

14. ATP:dTMP phosphotransferase (rxn01513_c), EC 2.7.4.12, 2.7.4.13, 2.7.4.9
   ATP + H+ + dTMP ⇌ ADP + dTDP  (cytosol)
   Genes: 1590_._232_._peg_._1021

15. ATP:dTDP phosphotransferase (rxn01512_c), EC 2.7.4.6
   ATP + dTDP ⇌ ADP + TTP  (cytosol)
   Genes: 1590_._232_._peg_._1237

16. 2'-Deoxyuridine 5'-diphosphate:oxidized-thioredoxin 2'-oxidoreductase (rxn06075_c), EC 1.17.4.1
   UDP + trdrd → H2O + dUDP + trdox  (cytosol)
   Genes: (1590_._232_._peg_._1012 or 1590_._232_._peg_._2461 or 1590_._232_._peg_._2462) and (1590_._232_._peg_._1013 or 1590_._232_._peg_._2460) and (1590_._232_._peg_._2267 or 1590_._232_._peg_._2459)

17. ATP:CDP phosphotransferase (rxn00409_c), EC 2.7.4.6
   ATP + CDP ⇌ ADP + CTP  (cytosol)
   Genes: 1590_._232_._peg_._1237

18. UTP:ammonia ligase(ADP-forming) (rxn00410_c), EC 6.3.4.2
   ATP + NH3 + UTP ⇌ ADP + Phosphate + CTP + 2 H+  (cytosol)
   Genes: 1590_._232_._peg_._476 or 1590_._232_._peg_._1082

19. dCMP aminohydrolase (rxn01217_c), EC 3.5.4.12
   H2O + H+ + dCMP → NH3 + dUMP  (cytosol)
   Genes: 1590_._232_._peg_._587

20. Orotidine-5'-phosphate:diphosphate phospho-alpha-D-ribosyl-transferase (rxn01362_c), EC 2.4.2.10
   PRPP + Orotate → PPi + H+ + Orotidylic acid  (cytosol)
   Genes: 1590_._232_._peg_._2246 or 1590_._232_._peg_._2225

21. orotidine-5'-phosphate carboxy-lyase (UMP-forming) (rxn00710_c), EC 4.1.1.23
   H+ + Orotidylic acid → CO2 + UMP  (cytosol)
   Genes: 1590_._232_._peg_._2245

22. GTP:uridine 5'-phosphotransferase (rxn00713_c), EC 2.7.1.48
   GTP + Uridine ⇌ GDP + H+ + UMP  (cytosol)
   Genes: 1590_._232_._peg_._1774

23. ATP:UMP phosphotransferase (rxn00119_c), EC 2.7.4.14, 2.7.4.22, 2.7.4.4
   ATP + H+ + UMP ⇌ ADP + UDP  (cytosol)
   Genes: 1590_._232_._peg_._354 or 1590_._232_._peg_._1728

24. ATP:uridine 5'-phosphotransferase (rxn00709_c), EC 2.7.1.48
   ATP + Uridine ⇌ ADP + H+ + UMP  (cytosol)
   Genes: 1590_._232_._peg_._1774

25. ITP:uridine 5'-phosphotransferase (rxn00715_c), EC 2.7.1.48
   ITP + Uridine ⇌ H+ + IDP + UMP  (cytosol)
   Genes: 1590_._232_._peg_._1774

26. ITP:cytidine 5'-phosphotransferase (rxn00707_c), EC 2.7.1.48
   ITP + Cytidine ⇌ CMP + H+ + IDP  (cytosol)
   Genes: 1590_._232_._peg_._2769

27. (S)-Dihydroorotate amidohydrolase (rxn01465_c), EC 3.5.2.3
   H2O + S-Dihydroorotate ⇌ H+ + N-Carbamoyl-L-aspartate  (cytosol)
   Genes: 1590_._232_._peg_._2241

28. GTP:cytidine 5'-phosphotransferase (rxn00369_c), EC 2.7.1.-, 2.7.1.48
   GTP + Cytidine ⇌ GDP + CMP + H+  (cytosol)
   Genes: 1590_._232_._peg_._1774

29. 2',3'-Cyclic CMP 3'-nucleotidohydrolase (rxn02762_c), EC 3.1.4.16
   H2O + 2',3'-Cyclic CMP → H+ + 3'-CMP  (cytosol)
   Genes: 1590_._232_._peg_._2907

30. 5,6-Dihydrouracil:NAD+ oxidoreductase (rxn00719_c), EC 1.3.1.1
   NAD + Hydrouracil ⇌ NADH + H+ + Uracil  (cytosol)
   Genes: 1590_._232_._peg_._684

31. uracil hydro-lyase (adding D-ribose 5-phosphate;pseudouridine-5'-phosphate-forming) (rxn00776_c), EC 3.2.-.-, 4.2.1.70
   Uracil + ribose-5-phosphate → H2O + Pseudouridine 5'-phosphate  (cytosol)
   Genes: 1590_._232_._peg_._1879 and 1590_._232_._peg_._2764 and 1590_._232_._peg_._517

32. UMP:diphosphate phospho-alpha-D-ribosyltransferase (rxn00711_c), EC 2.4.2.9
   Uracil + PRPP → PPi + H+ + UMP  (cytosol)
   Genes: (1590_._232_._peg_._1880 or 1590_._232_._peg_._2239) and 1590_._232_._peg_._193

33. Uridine:phosphate alpha-D-ribosyltransferase (rxn01366_c), EC 2.4.2.2, 2.4.2.3
   Phosphate + Uridine ⇌ Uracil + Ribose 1-phosphate  (cytosol)
   Genes: 1590_._232_._peg_._3188

34. 2',3'-Cyclic UMP 3'-nucleotidohydrolase (rxn02522_c), EC 3.1.4.16
   H2O + 2',3'-Cyclic UMP → H+ + 3'-UMP  (cytosol)
   Genes: 1590_._232_._peg_._2907

35. hydrogen-carbonate:L-glutamine amido-ligase (ADP-forming, carbamate-phosphorylating) (rxn00414_c), EC 6.3.5.5
   H2O + 2 ATP + L-Glutamine + H2CO3 → 2 ADP + Phosphate + L-Glutamate + 2 H+ + Carbamoylphosphate  (cytosol)
   Genes: (1590_._232_._peg_._1881 or 1590_._232_._peg_._2242 or 1590_._232_._peg_._449) and (1590_._232_._peg_._1882 or 1590_._232_._peg_._2243 or 1590_._232_._peg_._450)

36. Carbamoyl-phosphate:L-aspartate carbamoyltransferase (rxn01018_c), EC 2.1.3.2
   L-Aspartate + Carbamoylphosphate → Phosphate + H+ + N-Carbamoyl-L-aspartate  (cytosol)
   Genes: 1590_._232_._peg_._2240

37. ATP:cytidine 5'-phosphotransferase (rxn00365_c), EC 2.7.1.-, 2.7.1.213, 2.7.1.48
   ATP + Cytidine ⇌ ADP + CMP + H+  (cytosol)
   Genes: 1590_._232_._peg_._1774

38. Deoxycytidine aminohydrolase (rxn01800_c), EC 3.5.4.14, 3.5.4.5
   H2O + H+ + Deoxycytidine → NH3 + Deoxyuridine  (cytosol)
   Genes: 1590_._232_._peg_._1740

39. Cytidine aminohydrolase (rxn01368_c), EC 3.5.4.5
   H2O + H+ + Cytidine → NH3 + Uridine  (cytosol)
   Genes: 1590_._232_._peg_._1740

40. 5,6-Dihydrothymine:NAD+ oxidoreductase (rxn01027_c), EC 1.3.1.1
   NAD + Dihydrothymine ⇌ NADH + H+ + Thymine  (cytosol)
   Genes: 1590_._232_._peg_._684

41. ATP:UDP phosphotransferase (rxn00117_c), EC 2.7.4.6
   ATP + UDP ⇌ ADP + UTP  (cytosol)
   Genes: 1590_._232_._peg_._1237

42. UTP:L-glutamine amido-ligase (ADP-forming) (rxn00412_c), EC 6.3.4.2
   H2O + ATP + L-Glutamine + UTP → ADP + Phosphate + L-Glutamate + CTP + 2 H+  (cytosol)
   Genes: 1590_._232_._peg_._476 or 1590_._232_._peg_._1082

43. UTP:cytidine 5'-phosphotransferase (rxn00368_c), EC 2.7.1.48
   UTP + Cytidine ⇌ UDP + CMP + H+  (cytosol)
   Genes: 1590_._232_._peg_._1774